Cardiolipin Biosynthesis CL(i-14:0/a-17:0/a-17:0/18:0) (SMP0421767)

Organism: Mus musculus
Category: Metabolite Pathway / Metabolic

Summary
Cardiolipin (CL) is an important component of the inner mitochondrial membrane where it constitutes about 20% of the total lipid composition. It is essential for the optimal function of numerous enzymes that are involved in mitochondrial energy metabolism (Wikipedia). Cardiolipin biosynthesis occurs mainly in the mitochondria, but there also exists an alternative synthesis route for CDP-diacylglycerol that takes place in the endoplasmic reticulum. This second route may supplement this pathway. All membrane-localized enzymes are coloured dark green in the image. First, dihydroxyacetone phosphate (or glycerone phosphate) from glycolysis is used by the cytosolic enzyme glycerol-3-phosphate dehydrogenase [NAD(+)] to synthesize sn-glycerol 3-phosphate. Second, the mitochondrial outer membrane enzyme glycerol-3-phosphate acyltransferase esterifies an acyl-group to the sn-1 position of sn-glycerol 3-phosphate to form 1-acyl-sn-glycerol 3-phosphate (lysophosphatidic acid or LPA). Third, the enzyme 1-acyl-sn-glycerol-3-phosphate acyltransferase converts LPA into phosphatidic acid (PA or 1,2-diacyl-sn-glycerol 3-phosphate) by esterifying an acyl-group to the sn-2 position of the glycerol backbone. PA is then transferred to the inner mitochondrial membrane to continue cardiolipin synthesis. Fourth, magnesium-dependent phosphatidate cytidylyltransferase catalyzes the conversion of PA into CDP-diacylglycerol. Fifth, CDP-diacylglycerol--glycerol-3-phosphate 3-phosphatidyltransferase synthesizes phosphatidylglycerophosphate (PGP). Sixth, phosphatidylglycerophosphatase and protein-tyrosine phosphatase dephosphorylates PGP to form phosphatidylglycerol (PG). Last, cardiolipin synthase catalyzes the synthesis of cardiolipin by transferring a phosphatidyl group from a second CDP-diacylglycerol to PG. It requires a divalent metal cation cofactor.

Reactions among these elements
1. Dihydroxyacetone phosphate + NADH => Glycerol 3-phosphate + NAD; enzyme: Glycerol-3-phosphate dehydrogenase [NAD(+)], cytoplasmic (Gpd1)
2. Isotetradecanoyl-CoA + Glycerol 3-phosphate => Coenzyme A + LysoPA(i-14:0/0:0); enzyme: Glycerol-3-phosphate acyltransferase
3. LysoPA(i-14:0/0:0) + Anteisoheptadecanoyl-CoA => PA(i-14:0/a-17:0) + Coenzyme A; enzyme: 1-Acyl-sn-glycerol-3-phosphate acyltransferase epsilon
4. Cytidine triphosphate + PA(i-14:0/a-17:0) => Pyrophosphate + CDP-DG(i-14:0/a-17:0); enzyme: Phosphatidate cytidylyltransferase 2
5. CDP-DG(i-14:0/a-17:0) + Glycerol 3-phosphate => PGP(i-14:0/a-17:0) + Cytidine monophosphate; enzyme: CDP-diacylglycerol--glycerol-3-phosphate 3-phosphatidyltransferase, mitochondrial

Proteins
Glycerol-3-phosphate dehydrogenase [NAD(+)], cytoplasmic (Gpd1, P13707); Glycerol-3-phosphate dehydrogenase [NAD(+)], cytoplasmic (Gpd1, Q5DTS5); 1-Acyl-sn-glycerol-3-phosphate acyltransferase epsilon (Agpat5, Q9D1E8); 1-acyl-sn-glycerol-3-phosphate acyltransferase epsilon (Agpat5, Q8CGN6); Phosphatidate cytidylyltransferase 2 (Cds2, Q99L43); Phosphatidate cytidylyltransferase 2 (Cds2, Q6NSU1); CDP-diacylglycerol--glycerol-3-phosphate 3-phosphatidyltransferase, mitochondrial (Pgs1, Q8BHF7); CDP-diacylglycerol--glycerol-3-phosphate 3-phosphatidyltransferase, mitochondrial (Pgs1, Q8R4R7); Phosphatidylglycerophosphatase and protein-tyrosine phosphatase 1 (Ptpmt1, Q66GT5); Phosphatidylglycerophosphatase and protein-tyrosine phosphatase 1 (Ptpmt1, Q9D622); Glycerol-3-phosphate acyltransferase; Cardiolipin synthase

Genes in the diagram
Gpam, Crls1

Metabolites
Anteisoheptadecanoyl-CoA; CDP-DG(i-14:0/a-17:0); Coenzyme A; Cytidine monophosphate; Cytidine triphosphate; Dihydroxyacetone phosphate; Glycerol 3-phosphate; Hydrogen Ion; Isotetradecanoyl-CoA; LysoPA(i-14:0/0:0); NAD; NADH; PA(i-14:0/a-17:0); PG(16:0/16:0); PGP(i-14:0/a-17:0); Phosphate; Pyrophosphate; Water

References
PMID 3027100, PMID 3755721, PMID 3015943, PMID 1721057, PMID 16682971, PMID 16141072